One subsystem of Model Exported from COBRA Toolbox (hongzhonglu/yeast_GEM_multi_omics_analysis), a genome-scale metabolic model of Saccharomyces cerevisiae S288C: 128 reactions and 25 genes.

reaction | equation | compartment | EC | gene rule | PMID
alcohol dehydrogenase (glycerol, NADP) | D-glyceraldehyde + H+ + NADPH -> glycerol + NADP(+) | cytoplasm | - | YPR1 or GRE3 | -
dihydroxyacetone kinase | ATP + glycerone -> ADP + dihydroxyacetone phosphate + H+ | cytoplasm | - | DAK2 or DAK1 | -
glycerol-3-phosphatase | glycerol 3-phosphate + H2O -> glycerol + phosphate | cytoplasm | - | GPP2 or GPP1 | -
glycerol-3-phosphate acyltransferase (16:0), ER membrane | 2 H+ + palmitoyl-CoA + glycerol 3-phosphate -> CoA + 1-acyl-sn-glycerol 3-phosphate (16:0) | cytoplasm | - | SCT1 or GPT2 | -
1-acyl-sn-glycerol-3-phosphate acyltransferase (1-16:0, 2-16:1), ER membrane | palmitoleoyl-CoA(4-) + 1-acyl-sn-glycerol 3-phosphate (16:0) -> CoA + phosphatidate (1-16:0, 2-16:1) | cytoplasm | - | ALE1 | -
1-acyl-sn-glycerol-3-phosphate acyltransferase (1-16:0, 2-18:1), ER membrane | oleoyl-CoA + 1-acyl-sn-glycerol 3-phosphate (16:0) -> CoA + phosphatidate (1-16:0, 2-18:1) | cytoplasm | - | SLC1 or ALE1 | -
glycerol-3-phosphate acyltransferase (16:1), ER membrane | 2 H+ + palmitoleoyl-CoA(4-) + glycerol 3-phosphate -> CoA + 1-acyl-sn-glycerol 3-phosphate (16:1) | cytoplasm | - | SCT1 or GPT2 | -
1-acyl-sn-glycerol-3-phosphate acyltransferase (1-16:1, 2-16:1), ER membrane | palmitoleoyl-CoA(4-) + 1-acyl-sn-glycerol 3-phosphate (16:1) -> CoA + phosphatidate (1-16:1, 2-16:1) | cytoplasm | - | ALE1 | -
PA phosphatase (1-16:1, 2-16:1), ER membrane | H2O + phosphatidate (1-16:1, 2-16:1) -> 2 H+ + phosphate + diglyceride (1-16:1, 2-16:1) | cytoplasm | - | PAH1 | -
diacylglycerol acyltransferase (1-16:1, 2-16:1, 3-16:0), ER membrane | palmitoyl-CoA + diglyceride (1-16:1, 2-16:1) -> CoA + triglyceride (1-16:1, 2-16:1, 3-16:0) | cytoplasm | - | ARE1 or ARE2 or DGA1 | -
diacylglycerol acyltransferase (1-16:1, 2-16:1, 3-16:1), ER membrane | palmitoleoyl-CoA(4-) + diglyceride (1-16:1, 2-16:1) -> CoA + triglyceride (1-16:1, 2-16:1, 3-16:1) | cytoplasm | - | ARE1 or ARE2 or DGA1 | -
diacylglycerol acyltransferase (1-16:1, 2-16:1, 3-18:0), ER membrane | stearoyl-CoA + diglyceride (1-16:1, 2-16:1) -> CoA + triglyceride (1-16:1, 2-16:1, 3-18:0) | cytoplasm | - | ARE1 or ARE2 or DGA1 | -
PC (1-18:0, 2-18:1) diacylglycerol (1-16:1, 2-16:1) acyltransferase, ER membrane | diglyceride (1-16:1, 2-16:1) + phosphatidylcholine (1-18:0, 2-18:1) <-> triglyceride (1-16:1, 2-16:1, 3-18:1) + 1-acylglycerophosphocholine (18:0) | cytoplasm | - | LRO1 | -
PC (1-18:0, 2-16:1) diacylglycerol (1-18:0, 2-16:1) acyltransferase, ER membrane | diglyceride (1-18:0, 2-16:1) + phosphatidylcholine (1-18:0, 2-16:1) <-> triglyceride (1-18:0, 2-16:1, 3-16:1) + 1-acylglycerophosphocholine (18:0) | cytoplasm | - | LRO1 | -
1-acyl-sn-glycerol-3-phosphate acyltransferase (1-16:1, 2-18:1), ER membrane | oleoyl-CoA + 1-acyl-sn-glycerol 3-phosphate (16:1) -> CoA + phosphatidate (1-16:1, 2-18:1) | cytoplasm | - | SLC1 or ALE1 | -
glycerol-3-phosphate acyltransferase (18:0), ER membrane | 2 H+ + stearoyl-CoA + glycerol 3-phosphate -> CoA + 1-acyl-sn-glycerol 3-phosphate (18:0) | cytoplasm | - | GPT2 | -
1-acyl-sn-glycerol-3-phosphate acyltransferase (1-18:0, 2-16:1), ER membrane | palmitoleoyl-CoA(4-) + 1-acyl-sn-glycerol 3-phosphate (18:0) -> CoA + phosphatidate (1-18:0, 2-16:1) | cytoplasm | - | ALE1 | -
1-acyl-sn-glycerol-3-phosphate acyltransferase (1-18:0, 2-18:1), ER membrane | oleoyl-CoA + 1-acyl-sn-glycerol 3-phosphate (18:0) -> CoA + phosphatidate (1-18:0, 2-18:1) | cytoplasm | - | SLC1 or ALE1 | -
glycerol-3-phosphate acyltransferase (16:0), lipid particle | glycerol 3-phosphate + 2 H+ + palmitoyl-CoA -> CoA + 1-acyl-sn-glycerol 3-phosphate (16:0) | cytoplasm | - | GPT2 | -
1-acyl-sn-glycerol-3-phosphate acyltransferase (1-16:0, 2-18:1), lipid particle | oleoyl-CoA + 1-acyl-sn-glycerol 3-phosphate (16:0) -> CoA + phosphatidate (1-16:0, 2-18:1) | cytoplasm | - | SLC1 or TGL4 or TGL5 | -
glycerol-3-phosphate acyltransferase (16:1), lipid particle | glycerol 3-phosphate + 2 H+ + palmitoleoyl-CoA(4-) -> CoA + 1-acyl-sn-glycerol 3-phosphate (16:1) | cytoplasm | - | GPT2 | -
1-acyl-sn-glycerol-3-phosphate acyltransferase (1-16:1, 2-18:1), lipid particle | oleoyl-CoA + 1-acyl-sn-glycerol 3-phosphate (16:1) -> CoA + phosphatidate (1-16:1, 2-18:1) | cytoplasm | - | SLC1 or TGL4 or TGL5 | -
1-acyl-sn-glycerol-3-phosphate acyltransferase (1-18:1, 2-16:1), ER membrane | palmitoleoyl-CoA(4-) + 1-acyl-sn-glycerol 3-phosphate (18:1) -> CoA + phosphatidate (1-18:1, 2-16:1) | cytoplasm | - | ALE1 | -
1-acyl-sn-glycerol-3-phosphate acyltransferase (1-18:1, 2-18:1), ER membrane | oleoyl-CoA + 1-acyl-sn-glycerol 3-phosphate (18:1) -> CoA + phosphatidate (1-18:1, 2-18:1) | cytoplasm | - | SLC1 or ALE1 | -
1-acyl-sn-glycerol-3-phosphate acyltransferase (1-18:0, 2-18:1), lipid particle | oleoyl-CoA + 1-acyl-sn-glycerol 3-phosphate (18:0) -> CoA + phosphatidate (1-18:0, 2-18:1) | cytoplasm | - | SLC1 or TGL4 or TGL5 | -
1-acyl-sn-glycerol-3-phosphate acyltransferase (1-18:1, 2-18:1), lipid particle | oleoyl-CoA + 1-acyl-sn-glycerol 3-phosphate (18:1) -> CoA + phosphatidate (1-18:1, 2-18:1) | cytoplasm | - | SLC1 or TGL4 or TGL5 | -
PE (1-18:0, 2-18:1) diacylglycerol (1-16:0, 2-16:1) acyltransferase, ER membrane | diglyceride (1-16:0, 2-16:1) + phosphatidylethanolamine (1-18:0, 2-18:1) <-> triglyceride (1-16:0, 2-16:1, 3-18:1) + 1-acylglycerophosphoethanolamine (18:0) | cytoplasm | - | LRO1 | -
PC (1-18:1, 2-18:1) diacylglycerol (1-16:0, 2-16:1) acyltransferase, ER membrane | diglyceride (1-16:0, 2-16:1) + phosphatidylcholine (1-18:1, 2-18:1) <-> triglyceride (1-16:0, 2-16:1, 3-18:1) + 1-acylglycerophosphocholine (18:1) | cytoplasm | - | LRO1 | -
PE (1-18:0, 2-16:1) diacylglycerol (1-18:1, 2-16:1) acyltransferase, ER membrane | diglyceride (1-18:1, 2-16:1) + phosphatidylethanolamine (1-18:0, 2-16:1) <-> triglyceride (1-18:1, 2-16:1, 3-16:1) + 1-acylglycerophosphoethanolamine (18:0) | cytoplasm | - | LRO1 | -
PE (1-18:0, 2-18:1) diacylglycerol (1-16:1, 2-18:1) acyltransferase, ER membrane | diglyceride (1-16:1, 2-18:1) + phosphatidylethanolamine (1-18:0, 2-18:1) <-> triglyceride (1-16:1, 2-18:1, 3-18:1) + 1-acylglycerophosphoethanolamine (18:0) | cytoplasm | - | LRO1 | -
PE (1-18:1, 2-16:1) diacylglycerol (1-16:1, 2-18:1) acyltransferase, ER membrane | diglyceride (1-16:1, 2-18:1) + phosphatidylethanolamine (1-18:1, 2-16:1) <-> triglyceride (1-16:1, 2-18:1, 3-16:1) + 1-acylglycerophosphoethanolamine (18:1) | cytoplasm | - | LRO1 | -
PC (1-16:1, 2-16:1) diacylglycerol (1-16:0, 2-18:1) acyltransferase, ER membrane | diglyceride (1-16:0, 2-18:1) + phosphatidylcholine (1-16:1, 2-16:1) <-> triglyceride (1-16:0, 2-18:1, 3-16:1) + 1-acylglycerophosphocholine (16:1) | cytoplasm | - | LRO1 | -
lysoPA phosphatase (16:0), vacuolar membrane | H2O + 1-acyl-sn-glycerol 3-phosphate (16:0) -> phosphate + 2 H+ + 1-monoglyceride (16:0) | cytoplasm | - | DPP1 | -
lysoPA phosphatase (16:1), vacuolar membrane | H2O + 1-acyl-sn-glycerol 3-phosphate (16:1) -> phosphate + 2 H+ + 1-monoglyceride (16:1) | cytoplasm | - | DPP1 | -
lysoPA phosphatase (18:0), vacuolar membrane | H2O + 1-acyl-sn-glycerol 3-phosphate (18:0) -> phosphate + 2 H+ + 1-monoglyceride (18:0) | cytoplasm | - | DPP1 | -
lysoPA phosphatase (18:1), vacuolar membrane | H2O + 1-acyl-sn-glycerol 3-phosphate (18:1) -> phosphate + 2 H+ + 1-monoglyceride (18:1) | cytoplasm | - | DPP1 | -
lysoPA phosphatase (16:0), Golgi membrane | H2O + 1-acyl-sn-glycerol 3-phosphate (16:0) -> phosphate + 2 H+ + 1-monoglyceride (16:0) | cytoplasm | - | LPP1 | -
lysoPA phosphatase (16:1), Golgi membrane | H2O + 1-acyl-sn-glycerol 3-phosphate (16:1) -> phosphate + 2 H+ + 1-monoglyceride (16:1) | cytoplasm | - | LPP1 | -
lysoPA phosphatase (18:0), Golgi membrane | H2O + 1-acyl-sn-glycerol 3-phosphate (18:0) -> phosphate + 2 H+ + 1-monoglyceride (18:0) | cytoplasm | - | LPP1 | -
lysoPA phosphatase (18:1), Golgi membrane | H2O + 1-acyl-sn-glycerol 3-phosphate (18:1) -> phosphate + 2 H+ + 1-monoglyceride (18:1) | cytoplasm | - | LPP1 | -
TAG lipase (1-16:0, 2-16:1, 3-16:0), lipid particle | triglyceride (1-16:0, 2-16:1, 3-16:0) + H2O -> H+ + palmitate + diglyceride (1-16:0, 2-16:1) | cytoplasm | - | LDH1 or TGL4 or TGL3 or TGL5 or ATG15 | -
TAG lipase (1-16:0, 2-16:1, 3-16:1), lipid particle | triglyceride (1-16:0, 2-16:1, 3-16:1) + H2O -> H+ + palmitoleate + diglyceride (1-16:0, 2-16:1) | cytoplasm | - | LDH1 or TGL4 or TGL3 or TGL5 | -
TAG lipase (1-16:0, 2-16:1, 3-18:0), lipid particle | triglyceride (1-16:0, 2-16:1, 3-18:0) + H2O -> H+ + stearate + diglyceride (1-16:0, 2-16:1) | cytoplasm | - | LDH1 or TGL4 or TGL3 or TGL5 | -
TAG lipase (1-16:0, 2-16:1, 3-18:1), lipid particle | triglyceride (1-16:0, 2-16:1, 3-18:1) + H2O -> H+ + oleate + diglyceride (1-16:0, 2-16:1) | cytoplasm | - | LDH1 or TGL4 or TGL3 or TGL5 | -
TAG lipase (1-16:1, 2-16:1, 3-16:0), lipid particle | triglyceride (1-16:1, 2-16:1, 3-16:0) + H2O -> H+ + palmitate + diglyceride (1-16:1, 2-16:1) | cytoplasm | - | LDH1 or TGL4 or TGL3 or TGL5 | -
TAG lipase (1-16:1, 2-16:1, 3-16:1), lipid particle | triglyceride (1-16:1, 2-16:1, 3-16:1) + H2O -> H+ + palmitoleate + diglyceride (1-16:1, 2-16:1) | cytoplasm | - | LDH1 or TGL4 or TGL3 or TGL5 | -
TAG lipase (1-16:1, 2-16:1, 3-18:0), lipid particle | triglyceride (1-16:1, 2-16:1, 3-18:0) + H2O -> H+ + stearate + diglyceride (1-16:1, 2-16:1) | cytoplasm | - | LDH1 or TGL4 or TGL3 or TGL5 | -
TAG lipase (1-16:1, 2-16:1, 3-18:1), lipid particle | triglyceride (1-16:1, 2-16:1, 3-18:1) + H2O -> H+ + oleate + diglyceride (1-16:1, 2-16:1) | cytoplasm | - | LDH1 or TGL4 or TGL3 or TGL5 | -
TAG lipase (1-18:0, 2-16:1, 3-16:0), lipid particle | triglyceride (1-18:0, 2-16:1, 3-16:0) + H2O -> H+ + palmitate + diglyceride (1-18:0, 2-16:1) | cytoplasm | - | LDH1 or TGL4 or TGL3 or TGL5 | -
diacylglycerol acyltransferase (1-18:0, 2-16:1, 3-16:1), lipid particle | palmitoleoyl-CoA(4-) + diglyceride (1-18:0, 2-16:1) -> CoA + triglyceride (1-18:0, 2-16:1, 3-16:1) | cytoplasm | - | DGA1 | -
TAG lipase (1-18:0, 2-16:1, 3-16:1), lipid particle | triglyceride (1-18:0, 2-16:1, 3-16:1) + H2O -> H+ + palmitoleate + diglyceride (1-18:0, 2-16:1) | cytoplasm | - | LDH1 or TGL4 or TGL3 or TGL5 | -
TAG lipase (1-18:0, 2-16:1, 3-18:0), lipid particle | triglyceride (1-18:0, 2-16:1, 3-18:0) + H2O -> H+ + stearate + diglyceride (1-18:0, 2-16:1) | cytoplasm | - | LDH1 or TGL4 or TGL3 or TGL5 | -
TAG lipase (1-18:0, 2-16:1, 3-18:1), lipid particle | triglyceride (1-18:0, 2-16:1, 3-18:1) + H2O -> H+ + oleate + diglyceride (1-18:0, 2-16:1) | cytoplasm | - | LDH1 or TGL4 or TGL3 or TGL5 | -
TAG lipase (1-18:1, 2-16:1, 3-16:0), lipid particle | triglyceride (1-18:1, 2-16:1, 3-16:0) + H2O -> H+ + palmitate + diglyceride (1-18:1, 2-16:1) | cytoplasm | - | LDH1 or TGL4 or TGL3 or TGL5 | -
TAG lipase (1-18:1, 2-16:1, 3-16:1), lipid particle | triglyceride (1-18:1, 2-16:1, 3-16:1) + H2O -> H+ + palmitoleate + diglyceride (1-18:1, 2-16:1) | cytoplasm | - | LDH1 or TGL4 or TGL3 or TGL5 | -
TAG lipase (1-18:1, 2-16:1, 3-18:0), lipid particle | triglyceride (1-18:1, 2-16:1, 3-18:0) + H2O -> H+ + stearate + diglyceride (1-18:1, 2-16:1) | cytoplasm | - | LDH1 or TGL4 or TGL3 or TGL5 | -
TAG lipase (1-18:1, 2-16:1, 3-18:1), lipid particle | triglyceride (1-18:1, 2-16:1, 3-18:1) + H2O -> H+ + oleate + diglyceride (1-18:1, 2-16:1) | cytoplasm | - | LDH1 or TGL4 or TGL3 or TGL5 | -
TAG lipase (1-16:0, 2-18:1, 3-16:0), lipid particle | triglyceride (1-16:0, 2-18:1, 3-16:0) + H2O -> H+ + palmitate + diglyceride (1-16:0, 2-18:1) | cytoplasm | - | LDH1 or TGL4 or TGL3 or TGL5 | -
TAG lipase (1-16:0, 2-18:1, 3-16:1), lipid particle | triglyceride (1-16:0, 2-18:1, 3-16:1) + H2O -> H+ + palmitoleate + diglyceride (1-16:0, 2-18:1) | cytoplasm | - | LDH1 or TGL4 or TGL3 or TGL5 | -
TAG lipase (1-16:0, 2-18:1, 3-18:0), lipid particle | triglyceride (1-16:0, 2-18:1, 3-18:0) + H2O -> H+ + stearate + diglyceride (1-16:0, 2-18:1) | cytoplasm | - | LDH1 or TGL4 or TGL3 or TGL5 | -
TAG lipase (1-16:0, 2-18:1, 3-18:1), lipid particle | triglyceride (1-16:0, 2-18:1, 3-18:1) + H2O -> H+ + oleate + diglyceride (1-16:0, 2-18:1) | cytoplasm | - | LDH1 or TGL4 or TGL3 or TGL5 | -
TAG lipase (1-16:1, 2-18:1, 3-16:0), lipid particle | triglyceride (1-16:1, 2-18:1, 3-16:0) + H2O -> H+ + palmitate + diglyceride (1-16:1, 2-18:1) | cytoplasm | - | LDH1 or TGL4 or TGL3 or TGL5 | -
TAG lipase (1-16:1, 2-18:1, 3-16:1), lipid particle | triglyceride (1-16:1, 2-18:1, 3-16:1) + H2O -> H+ + palmitoleate + diglyceride (1-16:1, 2-18:1) | cytoplasm | - | LDH1 or TGL4 or TGL3 or TGL5 | -
TAG lipase (1-16:1, 2-18:1, 3-18:0), lipid particle | triglyceride (1-16:1, 2-18:1, 3-18:0) + H2O -> H+ + stearate + diglyceride (1-16:1, 2-18:1) | cytoplasm | - | LDH1 or TGL4 or TGL3 or TGL5 | -
TAG lipase (1-16:1, 2-18:1, 3-18:1), lipid particle | triglyceride (1-16:1, 2-18:1, 3-18:1) + H2O -> H+ + oleate + diglyceride (1-16:1, 2-18:1) | cytoplasm | - | LDH1 or TGL4 or TGL3 or TGL5 | -
TAG lipase (1-18:0, 2-18:1, 3-16:0), lipid particle | triglyceride (1-18:0, 2-18:1, 3-16:0) + H2O -> H+ + palmitate + diglyceride (1-18:0, 2-18:1) | cytoplasm | - | LDH1 or TGL4 or TGL3 or TGL5 | -
TAG lipase (1-18:0, 2-18:1, 3-16:1), lipid particle | triglyceride (1-18:0, 2-18:1, 3-16:1) + H2O -> H+ + palmitoleate + diglyceride (1-18:0, 2-18:1) | cytoplasm | - | LDH1 or TGL4 or TGL3 or TGL5 | -
TAG lipase (1-18:0, 2-18:1, 3-18:0), lipid particle | triglyceride (1-18:0, 2-18:1, 3-18:0) + H2O -> H+ + stearate + diglyceride (1-18:0, 2-18:1) | cytoplasm | - | LDH1 or TGL4 or TGL3 or TGL5 | -
TAG lipase (1-18:0, 2-18:1, 3-18:1), lipid particle | triglyceride (1-18:0, 2-18:1, 3-18:1) + H2O -> H+ + oleate + diglyceride (1-18:0, 2-18:1) | cytoplasm | - | LDH1 or TGL4 or TGL3 or TGL5 | -
TAG lipase (1-18:1, 2-18:1, 3-16:0), lipid particle | triglyceride (1-18:1, 2-18:1, 3-16:0) + H2O -> H+ + palmitate + diglyceride (1-18:1, 2-18:1) | cytoplasm | - | LDH1 or TGL4 or TGL3 or TGL5 | -
TAG lipase (1-18:1, 2-18:1, 3-16:1), lipid particle | triglyceride (1-18:1, 2-18:1, 3-16:1) + H2O -> H+ + palmitoleate + diglyceride (1-18:1, 2-18:1) | cytoplasm | - | LDH1 or TGL4 or TGL3 or TGL5 | -
TAG lipase (1-18:1, 2-18:1, 3-18:0), lipid particle | triglyceride (1-18:1, 2-18:1, 3-18:0) + H2O -> H+ + stearate + diglyceride (1-18:1, 2-18:1) | cytoplasm | - | LDH1 or TGL4 or TGL3 or TGL5 | -
TAG lipase (1-18:1, 2-18:1, 3-18:1), lipid particle | triglyceride (1-18:1, 2-18:1, 3-18:1) + H2O -> H+ + oleate + diglyceride (1-18:1, 2-18:1) | cytoplasm | - | LDH1 or TGL4 or TGL3 or TGL5 | -
MAG lipase (1-16:0), lipid particle | H2O + 1-monoglyceride (16:0) -> H+ + palmitate + glycerol | cytoplasm | - | YJU3 | -
MAG lipase (1-16:1), lipid particle | H2O + 1-monoglyceride (16:1) -> H+ + palmitoleate + glycerol | cytoplasm | - | YJU3 | -
MAG lipase (1-18:0), lipid particle | H2O + 1-monoglyceride (18:0) -> H+ + stearate + glycerol | cytoplasm | - | YJU3 | -
MAG lipase (1-18:1), lipid particle | H2O + 1-monoglyceride (18:1) -> H+ + oleate + glycerol | cytoplasm | - | YJU3 | -
acyl-CoA:sn-glycerol-3-phosphate 1-O-acyltransferase | Acyl-CoA + 1-acyl-sn-glycerol 3-phosphate <-> CoA + 1,2-diacyl-sn-glycerol 3-phosphate | cytoplasm | - | ICT1 or LOA1 | -
Glycerol-2-phosphate phosphohydrolase | H2O + glycerol 2-phosphate(2-) -> glycerol + phosphate | cytoplasm | - | - | -
glycerol-1-phosphate phosphohydrolase | H2O + glycerol 1-phosphate -> glycerol + phosphate | cytoplasm | - | GPP1 or GPP2 | -
PA phosphatase (1-16:0, 2-16:1), vacuolar membrane | phosphatidate (1-16:0, 2-16:1) + H2O -> phosphate + diglyceride (1-16:0, 2-16:1) + 2 H+ | cytoplasm | - | DPP1 | -
PA phosphatase (1-16:0, 2-18:1), vacuolar membrane | H2O + phosphatidate (1-16:0, 2-18:1) -> phosphate + diglyceride (1-16:0, 2-18:1) + 2 H+ | cytoplasm | - | DPP1 | -
PA phosphatase (1-16:1, 2-16:1), vacuolar membrane | H2O + phosphatidate (1-16:1, 2-16:1) -> phosphate + diglyceride (1-16:1, 2-16:1) + 2 H+ | cytoplasm | - | DPP1 | -
PA phosphatase (1-16:1, 2-18:1), vacuolar membrane | H2O + phosphatidate (1-16:1, 2-18:1) -> phosphate + diglyceride (1-16:1, 2-18:1) + 2 H+ | cytoplasm | - | DPP1 | -
PA phosphatase (1-18:0, 2-16:1), vacuolar membrane | H2O + phosphatidate (1-18:0, 2-16:1) -> phosphate + diglyceride (1-18:0, 2-16:1) + 2 H+ | cytoplasm | - | DPP1 | -
PA phosphatase (1-18:0, 2-18:1), vacuolar membrane | H2O + phosphatidate (1-18:0, 2-18:1) -> phosphate + diglyceride (1-18:0, 2-18:1) + 2 H+ | cytoplasm | - | DPP1 | -
PA phosphatase (1-18:1, 2-16:1), vacuolar membrane | H2O + phosphatidate (1-18:1, 2-16:1) -> phosphate + diglyceride (1-18:1, 2-16:1) + 2 H+ | cytoplasm | - | DPP1 | -
PA phosphatase (1-18:1, 2-18:1), vacuolar membrane | H2O + phosphatidate (1-18:1, 2-18:1) -> phosphate + diglyceride (1-18:1, 2-18:1) + 2 H+ | cytoplasm | - | DPP1 | -
PA phosphatase (1-16:0, 2-16:1), Golgi membrane | phosphatidate (1-16:0, 2-16:1) + H2O -> phosphate + diglyceride (1-16:0, 2-16:1) + 2 H+ | cytoplasm | - | LPP1 | -
PA phosphatase (1-16:0, 2-18:1), Golgi membrane | H2O + phosphatidate (1-16:0, 2-18:1) -> phosphate + diglyceride (1-16:0, 2-18:1) + 2 H+ | cytoplasm | - | LPP1 | -
PA phosphatase (1-16:1, 2-16:1), Golgi membrane | H2O + phosphatidate (1-16:1, 2-16:1) -> phosphate + diglyceride (1-16:1, 2-16:1) + 2 H+ | cytoplasm | - | LPP1 | -
PA phosphatase (1-16:1, 2-18:1), Golgi membrane | H2O + phosphatidate (1-16:1, 2-18:1) -> phosphate + diglyceride (1-16:1, 2-18:1) + 2 H+ | cytoplasm | - | LPP1 | -
PA phosphatase (1-18:0, 2-16:1), Golgi membrane | H2O + phosphatidate (1-18:0, 2-16:1) -> phosphate + diglyceride (1-18:0, 2-16:1) + 2 H+ | cytoplasm | - | LPP1 | -
PA phosphatase (1-18:0, 2-18:1), Golgi membrane | H2O + phosphatidate (1-18:0, 2-18:1) -> phosphate + diglyceride (1-18:0, 2-18:1) + 2 H+ | cytoplasm | - | LPP1 | -
PA phosphatase (1-18:1, 2-16:1), Golgi membrane | H2O + phosphatidate (1-18:1, 2-16:1) -> phosphate + diglyceride (1-18:1, 2-16:1) + 2 H+ | cytoplasm | - | LPP1 | -
PA phosphatase (1-18:1, 2-18:1), Golgi membrane | H2O + phosphatidate (1-18:1, 2-18:1) -> phosphate + diglyceride (1-18:1, 2-18:1) + 2 H+ | cytoplasm | - | LPP1 | -
DGPP phosphatase (1-16:0, 2-16:1), vacuolar membrane | H2O + 1,2-diacylglycerol 3-diphosphate (1-16:0, 2-16:1) -> phosphatidate (1-16:0, 2-16:1) + phosphate + 2 H+ | cytoplasm | - | DPP1 | -
PA kinase (1-16:0, 2-16:1), vacuolar membrane | phosphatidate (1-16:0, 2-16:1) + H+ + ATP <-> ADP + 1,2-diacylglycerol 3-diphosphate (1-16:0, 2-16:1) | cytoplasm | - | - | -
DGPP phosphatase (1-16:1, 2-16:1), vacuolar membrane | H2O + 1,2-diacylglycerol 3-diphosphate (1-16:1, 2-16:1) -> phosphate + phosphatidate (1-16:1, 2-16:1) + 2 H+ | cytoplasm | - | DPP1 | -
PA kinase (1-16:1, 2-16:1), vacuolar membrane | phosphatidate (1-16:1, 2-16:1) + H+ + ATP <-> ADP + 1,2-diacylglycerol 3-diphosphate (1-16:1, 2-16:1) | cytoplasm | - | - | -
DGPP phosphatase (1-18:0, 2-16:1), vacuolar membrane | H2O + 1,2-diacylglycerol 3-diphosphate (1-18:0, 2-16:1) -> phosphate + phosphatidate (1-18:0, 2-16:1) + 2 H+ | cytoplasm | - | DPP1 | -
PA kinase (1-18:0, 2-16:1), vacuolar membrane | phosphatidate (1-18:0, 2-16:1) + H+ + ATP <-> ADP + 1,2-diacylglycerol 3-diphosphate (1-18:0, 2-16:1) | cytoplasm | - | - | -
DGPP phosphatase (1-18:1, 2-16:1), vacuolar membrane | H2O + 1,2-diacylglycerol 3-diphosphate (1-18:1, 2-16:1) -> phosphate + phosphatidate (1-18:1, 2-16:1) + 2 H+ | cytoplasm | - | DPP1 | -
PA kinase (1-18:1, 2-16:1), vacuolar membrane | phosphatidate (1-18:1, 2-16:1) + H+ + ATP <-> ADP + 1,2-diacylglycerol 3-diphosphate (1-18:1, 2-16:1) | cytoplasm | - | - | -
DGPP phosphatase (1-16:0, 2-18:1), vacuolar membrane | H2O + 1,2-diacylglycerol 3-diphosphate (1-16:0, 2-18:1) -> phosphate + phosphatidate (1-16:0, 2-18:1) + 2 H+ | cytoplasm | - | DPP1 | -
PA kinase (1-16:0, 2-18:1), vacuolar membrane | phosphatidate (1-16:0, 2-18:1) + H+ + ATP <-> ADP + 1,2-diacylglycerol 3-diphosphate (1-16:0, 2-18:1) | cytoplasm | - | - | -
DGPP phosphatase (1-16:1, 2-18:1), vacuolar membrane | H2O + 1,2-diacylglycerol 3-diphosphate (1-16:1, 2-18:1) -> phosphate + phosphatidate (1-16:1, 2-18:1) + 2 H+ | cytoplasm | - | DPP1 | -
PA kinase (1-16:1, 2-18:1), vacuolar membrane | phosphatidate (1-16:1, 2-18:1) + H+ + ATP <-> ADP + 1,2-diacylglycerol 3-diphosphate (1-16:1, 2-18:1) | cytoplasm | - | - | -
DGPP phosphatase (1-18:0, 2-18:1), vacuolar membrane | H2O + 1,2-diacylglycerol 3-diphosphate (1-18:0, 2-18:1) -> phosphate + phosphatidate (1-18:0, 2-18:1) + 2 H+ | cytoplasm | - | DPP1 | -
PA kinase (1-18:0, 2-18:1), vacuolar membrane | phosphatidate (1-18:0, 2-18:1) + H+ + ATP <-> ADP + 1,2-diacylglycerol 3-diphosphate (1-18:0, 2-18:1) | cytoplasm | - | - | -
DGPP phosphatase (1-18:1, 2-18:1), vacuolar membrane | H2O + 1,2-diacylglycerol 3-diphosphate (1-18:1, 2-18:1) -> phosphate + phosphatidate (1-18:1, 2-18:1) + 2 H+ | cytoplasm | - | DPP1 | -
PA kinase (1-18:1, 2-18:1), vacuolar membrane | phosphatidate (1-18:1, 2-18:1) + H+ + ATP <-> ADP + 1,2-diacylglycerol 3-diphosphate (1-18:1, 2-18:1) | cytoplasm | - | - | -
DGPP phosphatase (1-16:0, 2-16:1), Golgi membrane | H2O + 1,2-diacylglycerol 3-diphosphate (1-16:0, 2-16:1) -> phosphatidate (1-16:0, 2-16:1) + phosphate + 2 H+ | cytoplasm | - | LPP1 | -
PA kinase (1-16:0, 2-16:1), Golgi membrane | phosphatidate (1-16:0, 2-16:1) + H+ + ATP <-> ADP + 1,2-diacylglycerol 3-diphosphate (1-16:0, 2-16:1) | cytoplasm | - | - | -
DGPP phosphatase (1-16:1, 2-16:1), Golgi membrane | H2O + 1,2-diacylglycerol 3-diphosphate (1-16:1, 2-16:1) -> phosphate + phosphatidate (1-16:1, 2-16:1) + 2 H+ | cytoplasm | - | LPP1 | -
PA kinase (1-16:1, 2-16:1), Golgi membrane | phosphatidate (1-16:1, 2-16:1) + H+ + ATP <-> ADP + 1,2-diacylglycerol 3-diphosphate (1-16:1, 2-16:1) | cytoplasm | - | - | -
DGPP phosphatase (1-18:0, 2-16:1), Golgi membrane | H2O + 1,2-diacylglycerol 3-diphosphate (1-18:0, 2-16:1) -> phosphate + phosphatidate (1-18:0, 2-16:1) + 2 H+ | cytoplasm | - | LPP1 | -
PA kinase (1-18:0, 2-16:1), Golgi membrane | phosphatidate (1-18:0, 2-16:1) + H+ + ATP <-> ADP + 1,2-diacylglycerol 3-diphosphate (1-18:0, 2-16:1) | cytoplasm | - | - | -
DGPP phosphatase (1-18:1, 2-16:1), Golgi membrane | H2O + 1,2-diacylglycerol 3-diphosphate (1-18:1, 2-16:1) -> phosphate + phosphatidate (1-18:1, 2-16:1) + 2 H+ | cytoplasm | - | LPP1 | -
PA kinase (1-18:1, 2-16:1), Golgi membrane | phosphatidate (1-18:1, 2-16:1) + H+ + ATP <-> ADP + 1,2-diacylglycerol 3-diphosphate (1-18:1, 2-16:1) | cytoplasm | - | - | -
DGPP phosphatase (1-16:0, 2-18:1), Golgi membrane | H2O + 1,2-diacylglycerol 3-diphosphate (1-16:0, 2-18:1) -> phosphate + phosphatidate (1-16:0, 2-18:1) + 2 H+ | cytoplasm | - | LPP1 | -
PA kinase (1-16:0, 2-18:1), Golgi membrane | phosphatidate (1-16:0, 2-18:1) + H+ + ATP <-> ADP + 1,2-diacylglycerol 3-diphosphate (1-16:0, 2-18:1) | cytoplasm | - | - | -
DGPP phosphatase (1-16:1, 2-18:1), Golgi membrane | H2O + 1,2-diacylglycerol 3-diphosphate (1-16:1, 2-18:1) -> phosphate + phosphatidate (1-16:1, 2-18:1) + 2 H+ | cytoplasm | - | LPP1 | -
PA kinase (1-16:1, 2-18:1), Golgi membrane | phosphatidate (1-16:1, 2-18:1) + H+ + ATP <-> ADP + 1,2-diacylglycerol 3-diphosphate (1-16:1, 2-18:1) | cytoplasm | - | - | -
DGPP phosphatase (1-18:0, 2-18:1), Golgi membrane | H2O + 1,2-diacylglycerol 3-diphosphate (1-18:0, 2-18:1) -> phosphate + phosphatidate (1-18:0, 2-18:1) + 2 H+ | cytoplasm | - | LPP1 | -
PA kinase (1-18:0, 2-18:1), Golgi membrane | phosphatidate (1-18:0, 2-18:1) + H+ + ATP <-> ADP + 1,2-diacylglycerol 3-diphosphate (1-18:0, 2-18:1) | cytoplasm | - | - | -
DGPP phosphatase (1-18:1, 2-18:1), Golgi membrane | H2O + 1,2-diacylglycerol 3-diphosphate (1-18:1, 2-18:1) -> phosphate + phosphatidate (1-18:1, 2-18:1) + 2 H+ | cytoplasm | - | LPP1 | -
PA kinase (1-18:1, 2-18:1), Golgi membrane | phosphatidate (1-18:1, 2-18:1) + H+ + ATP <-> ADP + 1,2-diacylglycerol 3-diphosphate (1-18:1, 2-18:1) | cytoplasm | - | - | -

Subsystem: Glycerolipid metabolism